One subsystem of Path2Models BMID000000140321, a genome-scale metabolic model of Marinithermus hydrothermalis (strain DSM 14884 / JCM 11576 / T1): 3 reactions and 3 genes.
The model assigns no subsystems; reactions are grouped by the KEGG pathway of their KEGG reaction, so a group may be only a fragment of its pathway. Arrows are two-way because the pipeline did not curate directions.

1. L-Phenylalanine:2-oxoglutarate aminotransferase, EC 2.6.1.1, 2.6.1.24, 2.6.1.42, 2.6.1.5, 2.6.1.57, 2.6.1.58, 2.6.1.60, 2.6.1.7, 2.6.1.9
   2-oxoglutarate + L-phenylalanine <=> keto-phenylpyruvate + L-glutamate  (intracellular)
   Genes: Marky_0647 or Marky_0033 or MetaCyc_GHEE_34_MONOMER
   KEGG R00694

2. L-phenylalanine:pyruvate aminotransferase, EC 2.6.1.58
   pyruvate + L-phenylalanine <=> keto-phenylpyruvate + L-alanine zwitterion  (intracellular)
   Genes: Marky_0033 or Marky_0647
   KEGG R00692

3. (S)-2-Amino-6-oxohexanoate hydro-lyase (spontaneous), EC 1.4.1.18
   H(+) + H2O + L-1-piperideine-6-carboxylate <=> allysine zwitterion  (intracellular)
   KEGG R02317

Subsystem: Tropane, piperidine and pyridine alkaloid biosynthesis